# Pyruvate metabolism - Amycolatopsis sp. FBCC-B4732
KEGG pathway aprt00620
Organism: Amycolatopsis sp. FBCC-B4732 (Prokaryotes > Bacteria > Actinomycetota > Amycolatopsis)
Projected from a reference pathway through KEGG orthologs, so not all of it need apply to this organism.
Class: Metabolism > Carbohydrate metabolism

## Pyruvate oxidation, pyruvate => acetyl-CoA (module M00307, complete in this genome)
(1) Pyruvate + Thiamin diphosphate => 2-(alpha-Hydroxyethyl)thiamine diphosphate. Pyruvate + Thiamin diphosphate <=> 2-(alpha-Hydroxyethyl)thiamine diphosphate + CO2 (R00014, EC 1.2.4.1). Catalysed by pyruvate dehydrogenase E1 component: aceE (MUY14_25850), MUY14_26580.
(2) 2-(alpha-Hydroxyethyl)thiamine diphosphate + Enzyme N6-(lipoyl)lysine <=> [Dihydrolipoyllysine-residue acetyltransferase] S-acetyldihydrolipoyllysine + Thiamin diphosphate (R03270, EC 1.2.4.1). Catalysed by pyruvate dehydrogenase E1 component: aceE, MUY14_26580.
(3) [Dihydrolipoyllysine-residue acetyltransferase] S-acetyldihydrolipoyllysine <=> Acetyl-CoA + Enzyme N6-(dihydrolipoyl)lysine. Acetyl-CoA + Enzyme N6-(dihydrolipoyl)lysine <=> CoA + [Dihydrolipoyllysine-residue acetyltransferase] S-acetyldihydrolipoyllysine (R02569, EC 2.3.1.12). Catalysed by pyruvate dehydrogenase E2 component (dihydrolipoyllysine-residue acetyltransferase): sucB (MUY14_25610).
- Alternative to steps 1-3: Pyruvate => Acetyl-CoA. Pyruvate + CoA + NAD+ <=> Acetyl-CoA + CO2 + NADH + H+ (R00209, EC 1.2.1.104). Catalysed by pyruvate dehydrogenase E1 component: aceE, MUY14_26580; dihydrolipoyl dehydrogenase: lpdA (MUY14_01880), lpdA (MUY14_25605); pyruvate dehydrogenase E2 component (dihydrolipoyllysine-residue acetyltransferase): sucB. Alternatively: 2 Reduced ferredoxin + Acetyl-CoA + CO2 + 2 H+ <=> 2 Oxidized ferredoxin + Pyruvate + CoA (R01196, EC 1.2.7.1, 1.2.7.11). Catalysed by pyruvate ferredoxin oxidoreductase alpha subunit: MUY14_08240; pyruvate ferredoxin oxidoreductase beta subunit: MUY14_08245; pyruvate ferredoxin oxidoreductase gamma subunit: MUY14_08235; 2-oxoglutarate/2-oxoacid ferredoxin oxidoreductase subunit alpha: MUY14_33875; 2-oxoglutarate/2-oxoacid ferredoxin oxidoreductase subunit beta: MUY14_33880.
(4) Enzyme N6-(dihydrolipoyl)lysine <=> Enzyme N6-(lipoyl)lysine. Enzyme N6-(dihydrolipoyl)lysine + NAD+ <=> Enzyme N6-(lipoyl)lysine + NADH + H+ (R07618, EC 1.8.1.4). Catalysed by dihydrolipoyl dehydrogenase: lpdA.

## Further reactions
- Acetyl phosphate <=> Acetate. ATP + Acetate <=> ADP + Acetyl phosphate (R00315, EC 2.7.2.1). Catalysed by acetate kinase: MUY14_07405, MUY14_08485.
- Oxaloacetate <=> (S)-Malate. (S)-Malate + NAD+ <=> Oxaloacetate + NADH + H+ (R00342, EC 1.1.1.37). Catalysed by malate dehydrogenase: MUY14_13800.
- Pyruvate <=> Phosphoenolpyruvate. ATP + Pyruvate + H2O <=> AMP + Phosphoenolpyruvate + Orthophosphate (R00199, EC 2.7.9.2). Catalysed by pyruvate, water dikinase: ppsA (MUY14_08520).
- Phosphoenolpyruvate => Pyruvate. ATP + Pyruvate <=> ADP + Phosphoenolpyruvate (R00200, EC 2.7.1.40). Catalysed by pyruvate kinase: pyk (MUY14_24110).
- Acetyl phosphate => Acetate. Acetyl phosphate + H2O <=> Acetate + Orthophosphate (R00317, EC 3.6.1.7). Catalysed by acylphosphatase: MUY14_26970.
- Acetate <=> Acetyl adenylate. ATP + Acetate <=> Diphosphate + Acetyl adenylate (R00316, EC 6.2.1.1). Catalysed by acetyl-CoA synthetase: acs (MUY14_39630), MUY14_16855.
- Acetyl adenylate <=> Acetyl-CoA. Acetyl adenylate + CoA <=> AMP + Acetyl-CoA (R00236, EC 6.2.1.1). Catalysed by acetyl-CoA synthetase: acs, MUY14_16855.
- Acetyl-CoA => Acetoacetyl-CoA. 2 Acetyl-CoA <=> CoA + Acetoacetyl-CoA (R00238, EC 2.3.1.9). Catalysed by acetyl-CoA C-acetyltransferase: MUY14_37390, MUY14_43650, MUY14_44840, MUY14_01780, MUY14_18580, MUY14_23635, MUY14_23660, MUY14_28635.
- Acetyl-CoA => (S)-Malate. (S)-Malate + CoA <=> Acetyl-CoA + H2O + Glyoxylate (R00472, EC 2.3.3.9). Catalysed by malate synthase: aceB (MUY14_26915), aceB (MUY14_28285).
- (S)-Malate <=> Pyruvate. (S)-Malate + NAD+ <=> Pyruvate + CO2 + NADH + H+ (R00214, EC 1.1.1.38). Catalysed by malate dehydrogenase (oxaloacetate-decarboxylating): MUY14_41145, MUY14_44495.
- Pyruvate => Oxaloacetate. ATP + Pyruvate + HCO3- <=> ADP + Orthophosphate + Oxaloacetate (R00344, EC 6.4.1.1). Catalysed by pyruvate carboxylase: MUY14_27655.
- Pyruvate => Acetate. Pyruvate + Ubiquinone + H2O <=> Acetate + Ubiquinol + CO2 (R03145, EC 1.2.5.1). Catalysed by pyruvate dehydrogenase (quinone): MUY14_14460, MUY14_19015.
- Acetyl-CoA => Malonyl-CoA. ATP + Acetyl-CoA + HCO3- <=> ADP + Orthophosphate + Malonyl-CoA (R00742, EC 6.4.1.2). Catalysed by acetyl-CoA/propionyl-CoA/long-chain acyl-CoA carboxylase, biotin carboxylase, biotin carboxyl carrier protein: MUY14_32130.
- Acetyl-CoA => alpha-Isopropylmalate. alpha-Isopropylmalate + CoA <=> Acetyl-CoA + 3-Methyl-2-oxobutanoic acid + H2O (R01213, EC 2.3.3.13). Catalysed by 2-isopropylmalate synthase: leuA (MUY14_39290), cimA (MUY14_27980).
- Phosphoenolpyruvate => Pyruvate. Nucleoside triphosphate + Pyruvate <=> NDP + Phosphoenolpyruvate (R02320, EC 2.7.1.40). Catalysed by pyruvate kinase: pyk.
- Oxaloacetate <=> Phosphoenolpyruvate. GTP + Oxaloacetate <=> GDP + Phosphoenolpyruvate + CO2 (R00431, EC 4.1.1.32). Catalysed by phosphoenolpyruvate carboxykinase (GTP): MUY14_37305.
- Oxaloacetate <=> Phosphoenolpyruvate. ITP + Oxaloacetate <=> IDP + Phosphoenolpyruvate + CO2 (R00726, EC 4.1.1.32). Catalysed by phosphoenolpyruvate carboxykinase (GTP): MUY14_37305.
- (S)-Malate <=> Fumarate. (S)-Malate <=> Fumarate + H2O (R01082, EC 4.2.1.2). Catalysed by fumarate hydratase, class I: MUY14_23565; fumarate hydratase, class II: MUY14_43960.
- (S)-Lactate => Pyruvate. (S)-Lactate + 2 Ferricytochrome c <=> Pyruvate + 2 Ferrocytochrome c + 2 H+ (R00196, EC 1.1.2.3). Catalysed by L-lactate dehydrogenase (cytochrome): MUY14_25855.
- (S)-Lactate => Acetate. (S)-Lactate + Oxygen <=> Acetate + CO2 + H2O (R00319, EC 1.13.12.4). Catalysed by lactate 2-monooxygenase: MUY14_01635.
- Ethanol <=> Acetaldehyde. Ethanol + NADP+ <=> Acetaldehyde + NADPH + H+ (R00746, EC 1.1.1.2). Catalysed by alcohol dehydrogenase (NADP+): MUY14_34365.
- Acetaldehyde <=> Acetyl-CoA. Acetaldehyde + CoA + NAD+ <=> Acetyl-CoA + NADH + H+ (R00228, EC 1.2.1.10). Catalysed by acetaldehyde dehydrogenase: MUY14_17690.
- Acetaldehyde <=> Acetate. Acetaldehyde + NAD+ + H2O <=> Acetate + NADH + H+ (R00710, EC 1.2.1.3). Catalysed by aldehyde dehydrogenase (NAD+): MUY14_32385, MUY14_11280.
- Acetaldehyde <=> Acetate. Acetaldehyde + NADP+ + H2O <=> Acetate + NADPH + H+ (R00711, EC 1.2.1.-). Catalysed by aldehyde dehydrogenase: MUY14_42405.
- Ethanol <=> Acetaldehyde. Ethanol + NAD+ <=> Acetaldehyde + NADH + H+ (R00754, EC 1.1.1.1). Catalysed by alcohol dehydrogenase: MUY14_08810; alcohol dehydrogenase, propanol-preferring: MUY14_08290.
- (R)-S-Lactoylglutathione => (R)-Lactate. (R)-S-Lactoylglutathione + H2O <=> Glutathione + (R)-Lactate (R01736, EC 3.1.2.6). Catalysed by hydroxyacylglutathione hydrolase: MUY14_16580.

## Compounds on the reference map, across all species
Pyruvate; Acetyl-CoA; Acetate; Oxaloacetate; Succinate; Formate; Thiamin diphosphate; Phosphoenolpyruvate; Malonyl-CoA; Acetaldehyde; Fumarate; (S)-Malate; (S)-Lactate; Acetyl phosphate; (R)-Lactate; Acetoacetyl-CoA; (S)-Lactaldehyde; Ethanol; Methylglyoxal; (R)-Lactaldehyde; (R)-2-Hydroxybutane-1,2,4-tricarboxylate; (R)-2-Ethylmalate; alpha-Isopropylmalate; Acetylenedicarboxylate; (R)-S-Lactoylglutathione; 2-Hydroxyethylenedicarboxylate; 2-(alpha-Hydroxyethyl)thiamine diphosphate; Acetyl adenylate; 2-Propylmalate; Enzyme N6-(lipoyl)lysine; Enzyme N6-(dihydrolipoyl)lysine; [Dihydrolipoyllysine-residue acetyltransferase] S-acetyldihydrolipoyllysine

## Modules complete in this genome
- Pyruvate oxidation, pyruvate => acetyl-CoA (M00307)

## Related pathways
- Glycolysis / Gluconeogenesis; Citrate cycle (TCA cycle); Fatty acid biosynthesis; Alanine, aspartate and glutamate metabolism; Glycine, serine and threonine metabolism; Valine, leucine and isoleucine biosynthesis; Lysine biosynthesis; Glyoxylate and dicarboxylate metabolism; Propanoate metabolism; Butanoate metabolism; Nicotinate and nicotinamide metabolism; Biosynthesis of type II polyketide backbone; Biosynthesis of enediyne antibiotics
